One subsystem of 879307.3 (emmamglass/Gardnerella_Pangenome), a genome-scale metabolic model of Gardnerella vaginalis 315-A: 4 reactions and 2 genes.
The model file names no subsystems; reactions are grouped by the subsystem or pathway that their identifiers have in BiGG, VMH, KEGG or MetaCyc, so a group may be only a fragment of its pathway.
The model names genes by KEGG entries, such as abs:AZOBR_p1130155. These are probably homologs, not this organism's own genes.

1. 4-Glutathionyl Cyclophosphamide Hydrolase, EC 2.5.1.18
   Aldophosphamide + GSH <-> 4-Glutathionyl cyclophosphamide + H2O  (cytosol)
   Genes: abs:AZOBR_p1130155

2. 2-phenyl-1,3-propanediol monocarbamate:NAD+ oxidoreductase, EC 1.1.1.1
   2-Phenyl-1,3-propanediol monocarbamate + NAD <-> 3-Carbamoyl-2-phenylpropionaldehyde + NADH + H+  (cytosol)
   Genes: gvg:HMPREF0421_20841

3. 4-hydroxy-5-phenyltetrahydro-1,3-oxazin-2-one:NAD+ oxidoreductase, EC 1.1.1.1
   4-Hydroxy-5-phenyltetrahydro-1,3-oxazin-2-one + NAD -> 5-Phenyl-1,3-oxazinane-2,4-dione + NADH + H+  (cytosol)
   Genes: gvg:HMPREF0421_20841

4. alcophosphamide:NAD+ oxidoreductase, EC 1.1.1.1
   NADH + H+ + Aldophosphamide <-> Alcophosphamide + NAD  (cytosol)
   Genes: gvg:HMPREF0421_20841

Genes: abs:AZOBR_p1130155, gvg:HMPREF0421_20841

Subsystem: Drug metabolism - cytochrome P450